biotin biosynthesis from 8-amino-7-oxononanoate I in Edwardsiella tarda
Subsystem of Generated by homology with MetaCyc database (JunGeng/Microbiota-D3), a genome-scale metabolic model of Edwardsiella tarda. It holds 3 reactions and 4 genes.

1. 7,8-diaminopelargonic acid synthase;7,8-diaminopelargonic acid aminotransferase (DAPASYN-RXN), EC 2.6.1.62
   8-amino-7-oxononanoate + S-Adenosyl-L-methionine ⇌ 7,8-diaminopelargonate + S-adenosyl-4-methylsulfanyl-2-oxobutanoate  (system)
   Genes: WP_005288830.1

2. dethiobiotin synthetase (DETHIOBIOTIN-SYN-RXN), EC 6.3.3.3
   ATP + CO2 + 7,8-diaminopelargonate → ADP + dethiobiotin + 3 H+ + phosphate  (system)
   Genes: WP_005286019.1 or WP_005288818.1

3. biotin synthase (2.8.1.6-RXN), EC 2.8.1.6
   dethiobiotin + 2 Reduced-2Fe-2S-Ferredoxins + 2 S-Adenosyl-L-methionine + S-sulfanyl-[sulfur acceptor] → biotin + 2 5'-deoxyadenosine + 2 L-methionine + 2 Oxidized-2Fe-2S-Ferredoxins + Unsulfurated-Sulfur-Acceptors  (system)
   Genes: WP_005294344.1